One subsystem of AGORA 1.03 Kocuria rhizophila DC2201, a genome-scale metabolic model of Kocuria rhizophila DC2201: 11 reactions and 10 genes.

- 2-Demethylmenaquinol 8 + S-Adenosyl-L-methionine -> S-Adenosyl-L-homocysteine + H+ + Menaquinol 8 in the cytosol. S-adenosylmethione:2-demthylmenaquinole methyltransferase (menaquinone 8) (EC 2.1.1.163), encoded by 378753.3.peg.1407.
- chorismate <-> Isochorismate in the cytosol. isochorismate synthase (EC 5.4.4.2), encoded by 378753.3.peg.529.
- 2-Oxoglutarate + H+ + Isochorismate -> 2-Succinyl-5-enolpyruvyl-6-hydroxy-3-cyclohexene-1-carboxylate + CO2 in the cytosol. 2-succinyl-5-enolpyruvyl-6-hydroxy-3-cyclohexene-1-carboxylic-acid synthase, encoded by 378753.3.peg.526.
- 2-Succinyl-5-enolpyruvyl-6-hydroxy-3-cyclohexene-1-carboxylate -> 2-Succinyl-6-hydroxy-2,4-cyclohexadiene-1-carboxylate + pyruvate in the cytosol. 2-succinyl-6-hydroxy-2,4-cyclohexadiene-1-carboxylate synthase (EC 4.2.99.20), encoded by unknown gene.
- 2-Succinyl-6-hydroxy-2,4-cyclohexadiene-1-carboxylate -> H2O + o-Succinylbenzoate in the cytosol. O-succinylbenzoate-CoA synthase (EC 4.2.1.113), encoded by 378753.3.peg.520.
- ATP + CoA + o-Succinylbenzoate -> AMP + Diphosphate + O-Succinylbenzoyl-CoA in the cytosol. o-succinylbenzoate-CoA ligase (EC 6.2.1.26), encoded by 378753.3.peg.486.
- H+ + O-Succinylbenzoyl-CoA -> 1,4-Dihydroxy-2-naphthoyl-CoA + H2O in the cytosol. 1,4-dihydroxy-2-naphthoyl-CoA synthase, encoded by 378753.3.peg.487.
- 1,4-Dihydroxy-2-naphthoyl-CoA + H2O -> CoA + 1,4-Dihydroxy-2-naphthoate + H+ in the cytosol. 1,4-dihydroxy-2-naphthoyl-CoA hydrolase, encoded by 378753.3.peg.215.
- 1,4-Dihydroxy-2-naphthoate + all-trans-Octaprenyl diphosphate -> 2-Demethylmenaquinone 8 + CO2 + H+ + Diphosphate in the cytosol. 1,4-dihydroxy-2-naphthoate octaprenyltransferase, encoded by 378753.3.peg.484.
- O-Succinylbenzoyl-CoA -> CoA + 1,4-Dihydroxy-2-naphthoate in the cytosol. naphthoate synthase (EC 4.1.3.36), encoded by g.1142.peg.1143 or g.1142.peg.1671.
- 2-Octaprenyl-6-methoxy-1,4-benzoquinol + S-Adenosyl-L-methionine -> 2-Octaprenyl-3-methyl-6-methoxy- 1,4-benzoquinol + S-Adenosyl-L-homocysteine + H+ in the cytosol. 2-Octaprenyl-6-methoxy-benzoquinol methylase (EC 2.1.1.201), encoded by 378753.3.peg.1407.

Subsystem: Ubiquinone and other terpenoid-quinone biosynthesis